NT5022 (franciscozorrilla/melanie_screen_GEMs): Cofactor and Prosthetic Group Biosynthesis
Organism: an organism or community that the file does not name
61 reactions and 45 genes.
The model file names no subsystems; reactions are grouped by the subsystem or pathway that their identifiers have in BiGG, VMH, KEGG or MetaCyc, so a group may be only a fragment of its pathway.

- Chorismate + L-Glutamine → 4-amino-4-deoxychorismate + L-Glutamate in the cytosol. 4-amino-4-deoxychorismate synthase (EC 2.6.1.85), encoded by NZ_CP028341_1_37.
- 4-amino-4-deoxychorismate → 4-Aminobenzoate + H+ + Pyruvate in the cytosol. 4-aminobenzoate synthase (EC 4.1.3.38), encoded by NZ_CP028341_1_77 or NZ_CP028341_1_797.
- Glyceraldehyde 3-phosphate + H+ + Pyruvate → CO2 + 1-deoxy-D-xylulose 5-phosphate in the cytosol. 1-deoxy-D-xylulose 5-phosphate synthase (EC 2.2.1.7), encoded by NZ_CP028341_1_526.
- 1-deoxy-D-xylulose 5-phosphate + H+ + NADPH → 2-C-methyl-D-erythritol 4-phosphate + NADP+ in the cytosol. 1-deoxy-D-xylulose reductoisomerase (EC 1.1.1.267), encoded by NZ_CP028341_1_1388.
- 2-C-methyl-D-erythritol 4-phosphate + CTP + H+ → 4-(cytidine 5'-diphospho)-2-C-methyl-D-erythritol + Diphosphate in the cytosol. 2-C-methyl-D-erythritol 4-phosphate cytidylyltransferase (EC 2.7.7.60), encoded by NZ_CP028341_1_278.
- 4-(cytidine 5'-diphospho)-2-C-methyl-D-erythritol + ATP → 2-phospho-4-(cytidine 5'-diphospho)-2-C-methyl-D-erythritol + ADP + H+ in the cytosol. 4-(cytidine 5'-diphospho)-2-C-methyl-D-erythritol kinase (EC 2.7.1.148), encoded by NZ_CP028341_1_1785.
- 2-phospho-4-(cytidine 5'-diphospho)-2-C-methyl-D-erythritol → 2-C-methyl-D-erythritol 2,4-cyclodiphosphate + CMP in the cytosol. 2-C-methyl-D-erythritol 2,4-cyclodiphosphate synthase (EC 4.6.1.12), encoded by NZ_CP028341_1_762.
- 2-C-methyl-D-erythritol 2,4-cyclodiphosphate + NADH → 1-hydroxy-2-methyl-2-(E)-butenyl 4-diphosphate + H2O + NAD+ in the cytosol. 2C-methyl-D-erythritol 2,4 cyclodiphosphate dehydratase, encoded by NZ_CP028341_1_1387.
- H+ + 1-hydroxy-2-methyl-2-(E)-butenyl 4-diphosphate + NADH → Dimethylallyl diphosphate + H2O + NAD+ in the cytosol. 1-hydroxy-2-methyl-2-(E)-butenyl 4-diphosphate reductase (dmpp) (EC 1.17.1.2), encoded by NZ_CP028341_1_1310 or NZ_CP028341_1_767.
- Dimethylallyl diphosphate + Isopentenyl diphosphate → Geranyl diphosphate + Diphosphate in the cytosol. Dimethylallyltranstransferase (EC 2.5.1.1), encoded by NZ_CP028341_1_1243.
- Geranyl diphosphate + Isopentenyl diphosphate → Farnesyl diphosphate + Diphosphate in the cytosol. Geranyltranstransferase (EC 2.5.1.10), encoded by NZ_CP028341_1_1243.
- Farnesyl diphosphate + 5 Isopentenyl diphosphate → All-trans-Octaprenyl diphosphate + 5 Diphosphate in the cytosol. Octaprenyl pyrophosphate synthase (EC 2.5.1.90), encoded by NZ_CP028341_1_1243.
- 1,4-Dihydroxy-2-naphthoate + All-trans-Octaprenyl diphosphate → 2-Demethylmenaquinone 8 + CO2 + H+ + Diphosphate in the cytosol. 1,4-dihydroxy-2-naphthoate octaprenyltransferase, encoded by NZ_CP028341_1_391.
- H+ + 1-hydroxy-2-methyl-2-(E)-butenyl 4-diphosphate + NADH → H2O + Isopentenyl diphosphate + NAD+ in the cytosol. 1-hydroxy-2-methyl-2-(E)-butenyl 4-diphosphate reductase (ipdp) (EC 1.17.1.2), encoded by NZ_CP028341_1_1310 or NZ_CP028341_1_767.
- ATP + L-Cysteine + 1-deoxy-D-xylulose 5-phosphate + L-Tyrosine → 4-Methyl-5-(2-phosphoethyl)-thiazole + L-Alanine + AMP + CO2 + H+ + H2O + Diphosphate + 4-Hydroxy-benzyl alcohol in the cytosol. Thiazole phosphate synthesis, encoded by NZ_CP028341_1_115 or NZ_CP028341_1_95 or NZ_CP028341_1_96 or (NZ_CP028341_1_95 and NZ_CP028341_1_96).
- 2-Methyl-4-amino-5-hydroxymethylpyrimidine diphosphate + 4-Methyl-5-(2-phosphoethyl)-thiazole + H+ → Diphosphate + Thiamin monophosphate in the cytosol. Thiamine-phosphate diphosphorylase (EC 2.5.1.3), encoded by NZ_CP028341_1_1376.
- ATP + Thiamin monophosphate → ADP + Thiamine diphosphate in the cytosol. Thiamine-phosphate kinase (EC 2.7.4.16), no gene assigned.
- 2 H2O + Thiamine diphosphate → H+ + 2 Phosphate + Thiamin in the cytosol. Acidphosphatase (EC 3.1.3.2), no gene assigned.
- ATP + Dihydropteroate + L-Glutamate → ADP + 7,8-Dihydrofolate + H+ + Phosphate in the cytosol. Dihydrofolate synthase (EC 6.3.2.17), encoded by NZ_CP028341_1_1317.
- 7,8-Dihydrofolate + H+ + NADPH ⇌ NADP+ + 5,6,7,8-Tetrahydrofolate in the cytosol. Dihydrofolate reductase (EC 1.5.1.3), encoded by NZ_CP028341_1_403.
- L-Glutamate + 2-Oxo-3-hydroxy-4-phosphobutanoate ⇌ 2-Oxoglutarate + O-Phospho-4-hydroxy-L-threonine in the cytosol. O-Phospho-4-hydroxy-L-threonine:2-oxoglutarate aminotransferase (EC 2.6.1.52), encoded by NZ_CP028341_1_397.
- H2O + O-Phospho-4-hydroxy-L-threonine → 4-Hydroxy-L-threonine + Phosphate in the cytosol. 4-Hydroxy-L-threonine synthase (EC 4.2.3.1), encoded by NZ_CP028341_1_1080.
- 4-Hydroxy-L-threonine + ATP → ADP + H+ + O-Phospho-4-hydroxy-L-threonine in the cytosol. 4-Hydroxy-L-threonine kinase (EC 2.7.1), no gene assigned.
- 5-amino-1-(5-phospho-D-ribosyl)imidazole + H2O + NAD+ → 4-Amino-2-methyl-5-phosphomethylpyrimidine + 2 Formate + 3 H+ + NADH in the cytosol. 4-amino-2-methyl-5-phosphomethylpyrimidine synthetase, encoded by NZ_CP028341_1_1375.
- 4-Amino-2-methyl-5-phosphomethylpyrimidine + ATP → 2-Methyl-4-amino-5-hydroxymethylpyrimidine diphosphate + ADP in the cytosol. Phosphomethylpyrimidine kinase (EC 2.7.4.7), encoded by NZ_CP028341_1_1376 or NZ_CP028341_1_611.
- D-Erythrose 4-phosphate + H2O + NAD+ ⇌ 4-Phospho-D-erythronate + 2 H+ + NADH in the cytosol. Erythrose 4-phosphate dehydrogenase (EC 1.2.1.72), no gene assigned.
- 4-Phospho-D-erythronate + NAD+ ⇌ H+ + NADH + 2-Oxo-3-hydroxy-4-phosphobutanoate in the cytosol. Erythronate 4-phosphate (4per) dehydrogenase (EC 1.1.1.290), no gene assigned.
- FAD + H+ + NADH → FADH2 + NAD+ in the cytosol. FAD reductase (EC 1.5.1.45), encoded by NZ_CP028341_1_1374.
- Oxidized glutathione + H+ + NADPH ⇌ 2 Reduced glutathione + NADP+ in the cytosol. Glutathione oxidoreductase (EC 1.8.1.7), no gene assigned.
- GTP + H2O → 2-Amino-4-hydroxy-6-(erythro-1,2,3-trihydroxypropyl)dihydropteridine triphosphate + Formate + H+ in the cytosol. GTP cyclohydrolase I (EC 3.5.4.16), encoded by NZ_CP028341_1_414.
- 2-Amino-4-hydroxy-6-(erythro-1,2,3-trihydroxypropyl)dihydropteridine triphosphate + H2O → Dihydroneopterin monophosphate + H+ + Diphosphate in the cytosol. Dihydroneopterin triphosphate pyrophosphatase (EC 3.6.1.67), encoded by NZ_CP028341_1_1319 or NZ_CP028341_1_1444 or NZ_CP028341_1_503.
- Dihydroneopterin monophosphate + H2O → Dihydroneopterin + Phosphate in the cytosol. Dihydroneopterin monophosphate dephosphorylase (EC 3.6.1.-), encoded by NZ_CP028341_1_1706 or NZ_CP028341_1_503.
- ATP + GTP → AMP + Guanosine 3'-diphosphate 5'-triphosphate + H+ in the cytosol. GTP diphosphokinase (EC 2.7.6.5), encoded by NZ_CP028341_1_1232 or NZ_CP028341_1_1260.
- Guanosine 3'-diphosphate 5'-triphosphate + H2O → H+ + Phosphate + Guanosine 3',5'-bis(diphosphate) in the cytosol. Guanosine-5'-triphosphate,3'-diphosphate diphosphatase (EC 3.6.1.40), encoded by NZ_CP028341_1_673.
- H2O + Guanosine 3',5'-bis(diphosphate) → GDP + Diphosphate in the cytosol. Guanosine-3',5'-bis(diphosphate) 3'-diphosphatase (EC 3.1.7.2), no gene assigned.
- 4-Methyl-5-(2-hydroxyethyl)-thiazole + ATP → 4-Methyl-5-(2-phosphoethyl)-thiazole + ADP + H+ in the cytosol. Hydroxyethylthiazole kinase (EC 2.7.1.50), encoded by NZ_CP028341_1_1374.
- 4-Amino-5-hydroxymethyl-2-methylpyrimidine + ATP → 4-Amino-2-methyl-5-phosphomethylpyrimidine + ADP + H+ in the cytosol. Hydroxymethylpyrimidine kinase (ATP) (EC 2.7.1.49), encoded by NZ_CP028341_1_1376 or NZ_CP028341_1_611.
- 3-Methyl-2-oxobutanoate + H2O + 5,10-Methylenetetrahydrofolate → 2-Dehydropantoate + 5,6,7,8-Tetrahydrofolate in the cytosol. 3-methyl-2-oxobutanoate hydroxymethyltransferase (EC 2.1.2.11), no gene assigned.
- 2-Dehydropantoate + H+ + NADPH → NADP+ + (R)-Pantoate in the cytosol. 2-dehydropantoate 2-reductase (EC 1.1.1.169), encoded by NZ_CP028341_1_84.
- Beta-Alanine + ATP + (R)-Pantoate → AMP + H+ + (R)-Pantothenate + Diphosphate in the cytosol. Pantothenate synthase (EC 6.3.2.1), no gene assigned.
- ATP + (R)-Pantothenate → D-4'-Phosphopantothenate + ADP + H+ in the cytosol. Pantothenate kinase (EC 2.7.1.33), encoded by NZ_CP028341_1_487.
- D-4'-Phosphopantothenate + CTP + L-Cysteine → N-((R)-4-Phosphopantothenoyl)-L-cysteine + CMP + H+ + Diphosphate in the cytosol. Phosphopantothenate-cysteine ligase (EC 6.3.2.5), encoded by NZ_CP028341_1_488.
- N-((R)-4-Phosphopantothenoyl)-L-cysteine + H+ → CO2 + Pantetheine 4'-phosphate in the cytosol. Phosphopantothenoylcysteine decarboxylase (EC 4.1.1.36), encoded by NZ_CP028341_1_488.
- ATP + H+ + Pantetheine 4'-phosphate → Dephospho-CoA + Diphosphate in the cytosol. Pantetheine-phosphate adenylyltransferase (EC 2.7.7.3), encoded by NZ_CP028341_1_235.
- ATP + Dephospho-CoA → ADP + CoA + H+ in the cytosol. Dephospho-CoA kinase (EC 2.7.1.24), encoded by NZ_CP028341_1_768.
- H2O + NAD+ → AMP + 2 H+ + NMN in the cytosol. NAD diphosphatase (EC 3.6.1.9), encoded by NZ_CP028341_1_1130 or NZ_CP028341_1_1507.
- H2O + NMN → Ammonium + Nicotinate D-ribonucleotide in the cytosol. Nicotinamide-nucleotide amidase (EC 3.5.1.42), no gene assigned.
- H2O + NMN → H+ + Nicotinamide + Alpha-D-Ribose 5-phosphate in the cytosol. NMN nucleosidase (EC 3.2.2.14), no gene assigned.
- H2O + Nicotinamide → Nicotinate + Ammonium in the cytosol. Nicotinamidase (EC 3.5.1.19), encoded by NZ_CP028341_1_1032.
- ATP + H2O + Nicotinate + 5-Phospho-alpha-D-ribose 1-diphosphate → ADP + Nicotinate D-ribonucleotide + Phosphate + Diphosphate in the cytosol. Nicotinic acid mononucleotide pyrophosphorylase (EC 6.3.4.21), encoded by NZ_CP028341_1_237.
- ATP + NAD+ → ADP + H+ + NADP+ in the cytosol. NAD kinase (EC 2.7.1.23), encoded by NZ_CP028341_1_1085.
- ATP + Deamino-NAD+ + Ammonium → AMP + H+ + NAD+ + Diphosphate in the cytosol. NAD synthase (nh3) (EC 6.3.1.5), encoded by NZ_CP028341_1_1173.
- O-Succinylbenzoyl-CoA → CoA + 1,4-Dihydroxy-2-naphthoate in the cytosol. Naphthoate synthase (EC 4.1.3.36), no gene assigned.
- ATP + Riboflavin → ADP + FMN + H+ in the cytosol. Riboflavin kinase (EC 2.7.1.26), encoded by NZ_CP028341_1_371.
- ATP + FMN + H+ → FAD + Diphosphate in the cytosol. FMN adenylyltransferase (EC 2.7.7.2), encoded by NZ_CP028341_1_371.
- FMN + H+ + NADH → Reduced FMN + NAD+ in the cytosol. FMN reductase (EC 1.5.1.42), encoded by NZ_CP028341_1_1495.
- L-Aspartate + H+ → Beta-Alanine + CO2 in the cytosol. Aspartate 1-decarboxylase (EC 4.1.1.15), no gene assigned.
- L-Aspartate + Fumarate → H+ + Iminoaspartate + Succinate in the cytosol. L-aspartate oxidase (EC 1.5.99), no gene assigned.
- Dihydroxyacetone phosphate + Iminoaspartate → 2 H2O + Phosphate + Quinolinate in the cytosol. Quinolinate synthase (EC 2.5.1.72), no gene assigned.
- 2 H+ + 5-Phospho-alpha-D-ribose 1-diphosphate + Quinolinate → CO2 + Nicotinate D-ribonucleotide + Diphosphate in the cytosol. Nicotinate-nucleotide diphosphorylase (carboxylating) (EC 2.4.2.19), no gene assigned.
- Chorismate → 4-Hydroxybenzoate + Pyruvate in the cytosol. Chorismate pyruvate lyase (EC 4.1.3.40), no gene assigned.

Genes: NZ_CP028341_1_1080, NZ_CP028341_1_77, NZ_CP028341_1_797, NZ_CP028341_1_37, NZ_CP028341_1_1375, NZ_CP028341_1_1785, NZ_CP028341_1_403, NZ_CP028341_1_1317, NZ_CP028341_1_391, NZ_CP028341_1_1243, NZ_CP028341_1_1310, NZ_CP028341_1_767, NZ_CP028341_1_1706, NZ_CP028341_1_503, NZ_CP028341_1_1319, NZ_CP028341_1_1444, NZ_CP028341_1_768, NZ_CP028341_1_84, NZ_CP028341_1_1388, NZ_CP028341_1_526, NZ_CP028341_1_1374, NZ_CP028341_1_371, NZ_CP028341_1_1495, NZ_CP028341_1_414, NZ_CP028341_1_673, NZ_CP028341_1_1232, NZ_CP028341_1_1260, NZ_CP028341_1_1376, NZ_CP028341_1_611, NZ_CP028341_1_1387, NZ_CP028341_1_762, NZ_CP028341_1_278, NZ_CP028341_1_1130, NZ_CP028341_1_1507, NZ_CP028341_1_1085, NZ_CP028341_1_1173, NZ_CP028341_1_237, NZ_CP028341_1_1032, NZ_CP028341_1_397, NZ_CP028341_1_487, NZ_CP028341_1_488, NZ_CP028341_1_235, NZ_CP028341_1_115, NZ_CP028341_1_95, NZ_CP028341_1_96